v1 (niazchebuet/mazie_CH): Phenylalanine, tyrosine and tryptophan biosynthesis
Organism: Zea mays
50 reactions and 49 genes.
The model file names no subsystems; reactions are grouped by the subsystem or pathway that their identifiers have in BiGG, VMH, KEGG or MetaCyc, so a group may be only a fragment of its pathway.

1. L-arogenate hydro-lyase (decarboxylating  L-phenylalanine-forming)
   L-Arogenate -> H2O + CO2 + L-Phenylalanine  ( Bundle sheath plastid)
   Genes: LOC100279620 [GRMZM2G125923] or LOC100273905 [GRMZM2G145451] or LOC100279620 [GRMZM2G125923] or LOC100285822 [GRMZM2G115841] or LOC100279620 [GRMZM2G125923] or LOC100273734 [GRMZM2G121546] or LOC100279620 [GRMZM2G125923] or LOC100193934 [GRMZM2G437912] or LOC100279620 [GRMZM2G125923] or LOC103647269 [GRMZM2G466543] or LOC100279620 [GRMZM2G125923] or LOC100281744 [GRMZM2G141273] or LOC100273905 [GRMZM2G145451] or LOC100285822 [GRMZM2G115841] or LOC100273905 [GRMZM2G145451] or LOC100273734 [GRMZM2G121546] or LOC100273905 [GRMZM2G145451] or LOC100193934 [GRMZM2G437912] or LOC100273905 [GRMZM2G145451] or LOC103647269 [GRMZM2G466543] or LOC100273905 [GRMZM2G145451] or LOC100281744 [GRMZM2G141273] or LOC100285822 [GRMZM2G115841] or LOC100273734 [GRMZM2G121546] or LOC100285822 [GRMZM2G115841] or LOC100193934 [GRMZM2G437912] or LOC100285822 [GRMZM2G115841] or LOC103647269 [GRMZM2G466543] or LOC100285822 [GRMZM2G115841] or LOC100281744 [GRMZM2G141273] or LOC100273734 [GRMZM2G121546] or LOC100193934 [GRMZM2G437912] or LOC100273734 [GRMZM2G121546] or LOC103647269 [GRMZM2G466543] or LOC100273734 [GRMZM2G121546] or LOC100281744 [GRMZM2G141273] or LOC100193934 [GRMZM2G437912] or LOC103647269 [GRMZM2G466543] or LOC100193934 [GRMZM2G437912] or LOC100281744 [GRMZM2G141273] or LOC103647269 [GRMZM2G466543] or LOC100281744 [GRMZM2G141273]

2. L-arogenate hydro-lyase (decarboxylating  L-phenylalanine-forming)
   L-Arogenate -> H2O + CO2 + L-Phenylalanine  ( Mesophyll plastid)
   Genes: LOC100279620 [GRMZM2G125923] or LOC100273905 [GRMZM2G145451] or LOC100279620 [GRMZM2G125923] or LOC100285822 [GRMZM2G115841] or LOC100279620 [GRMZM2G125923] or LOC100273734 [GRMZM2G121546] or LOC100279620 [GRMZM2G125923] or LOC100193934 [GRMZM2G437912] or LOC100279620 [GRMZM2G125923] or LOC103647269 [GRMZM2G466543] or LOC100279620 [GRMZM2G125923] or LOC100281744 [GRMZM2G141273] or LOC100273905 [GRMZM2G145451] or LOC100285822 [GRMZM2G115841] or LOC100273905 [GRMZM2G145451] or LOC100273734 [GRMZM2G121546] or LOC100273905 [GRMZM2G145451] or LOC100193934 [GRMZM2G437912] or LOC100273905 [GRMZM2G145451] or LOC103647269 [GRMZM2G466543] or LOC100273905 [GRMZM2G145451] or LOC100281744 [GRMZM2G141273] or LOC100285822 [GRMZM2G115841] or LOC100273734 [GRMZM2G121546] or LOC100285822 [GRMZM2G115841] or LOC100193934 [GRMZM2G437912] or LOC100285822 [GRMZM2G115841] or LOC103647269 [GRMZM2G466543] or LOC100285822 [GRMZM2G115841] or LOC100281744 [GRMZM2G141273] or LOC100273734 [GRMZM2G121546] or LOC100193934 [GRMZM2G437912] or LOC100273734 [GRMZM2G121546] or LOC103647269 [GRMZM2G466543] or LOC100273734 [GRMZM2G121546] or LOC100281744 [GRMZM2G141273] or LOC100193934 [GRMZM2G437912] or LOC103647269 [GRMZM2G466543] or LOC100193934 [GRMZM2G437912] or LOC100281744 [GRMZM2G141273] or LOC103647269 [GRMZM2G466543] or LOC100281744 [GRMZM2G141273]

3. L-arogenate NAD+ oxidoreductase
   NAD + L-Arogenate -> H+ + CO2 + NADH + L-Tyrosine  ( Bundle sheath plastid)

4. L-arogenate NAD+ oxidoreductase
   NAD + L-Arogenate -> NADH + CO2 + H+ + L-Tyrosine  ( Mesophyll plastid)

5. L-arogenate NADP+ oxidoreductase
   NADP + L-Arogenate -> H+ + NADPH + CO2 + L-Tyrosine  ( Bundle sheath plastid)
   Genes: LOC100276497 [GRMZM2G324297] or LOC100281078 [GRMZM2G365961] or LOC100276497 [GRMZM2G324297] or GRMZM2G084942 or LOC100276497 [GRMZM2G324297] or LOC100284089 [GRMZM2G085117] or LOC100281078 [GRMZM2G365961] or GRMZM2G084942 or LOC100281078 [GRMZM2G365961] or LOC100284089 [GRMZM2G085117] or GRMZM2G084942 or LOC100284089 [GRMZM2G085117]

6. L-arogenate NADP+ oxidoreductase
   NADP + L-Arogenate -> CO2 + H+ + NADPH + L-Tyrosine  ( Mesophyll plastid)
   Genes: LOC100276497 [GRMZM2G324297] or LOC100281078 [GRMZM2G365961] or LOC100276497 [GRMZM2G324297] or GRMZM2G084942 or LOC100276497 [GRMZM2G324297] or LOC100284089 [GRMZM2G085117] or LOC100281078 [GRMZM2G365961] or GRMZM2G084942 or LOC100281078 [GRMZM2G365961] or LOC100284089 [GRMZM2G085117] or GRMZM2G084942 or LOC100284089 [GRMZM2G085117]

7. chorismate pyruvate-lyase (amino-accepting  anthranilate-forming)
   Ammonia + Chorismate -> H2O + Pyruvate + Anthranilate  ( Bundle sheath plastid)
   Genes: LOC606722 [GRMZM2G161337] or LOC103625743 [GRMZM2G003109] or LOC606722 [GRMZM2G161337] or GRMZM2G171383 or LOC103625743 [GRMZM2G003109] or GRMZM2G171383

8. N-(5-Phospho-D-ribosyl)anthranilate pyrophosphate phosphoribosyl-transferase
   Anthranilate + 5-Phospho-Alpha-D-Ribose 1-Diphosphate -> Diphosphate + N-(5-Phospho-D-Ribosyl)Anthranilate  ( Bundle sheath plastid)
   Genes: LOC100192060 [GRMZM2G051219]

9. N-(5-Phospho-beta-D-ribosyl)anthranilate ketol-isomerase
   N-(5-Phospho-D-Ribosyl)Anthranilate -> 1-(2-Carboxyphenylamino)-1-Deoxy-D-Ribulose 5-Phosphate  ( Bundle sheath plastid)
   Genes: LOC100274239 [GRMZM2G122198] or LOC100194071 [GRMZM2G152984]

10. 1-(2-Carboxyphenylamino)-1-deoxy-D-ribulose-5-phosphate carboxy-lyase(cyclizing)
   1-(2-Carboxyphenylamino)-1-Deoxy-D-Ribulose 5-Phosphate -> H2O + CO2 + Indole-3-Glycerol-P  ( Bundle sheath plastid)
   Genes: LOC100274566 [GRMZM2G169516]

11. (1S,2R)-1-C-(indol-3-yl)glycerol 3-phosphate D-glyceraldehyde-3-phosphate-lyase
   Indole-3-Glycerol-P -> Indole + D-Glyceraldehyde 3-Phosphate  ( Bundle sheath plastid)
   Genes: bx1

12. L-serine hydro-lyase (adding indole  L-tryptophan-forming)
   Indole + L-Serine -> H2O + L-Tryptophan  ( Bundle sheath plastid)
   Genes: LOC732842 [orp1] and LOC732803 [orp2]

13. Chorismate pyruvate-lyase (amino-accepting)
   Gln + Chorismate -> Pyruvate + Glt + Anthranilate  ( Bundle sheath plastid)
   Genes: LOC606722 [GRMZM2G161337] or LOC103625743 [GRMZM2G003109] or GRMZM2G171383 or LOC103641016 [GRMZM2G049892] or LOC109943022 [GRMZM2G148508] or LOC109943022 [GRMZM2G119881] or LOC103629593 [GRMZM2G416386] or LOC100273931 [GRMZM2G147450] or LOC100193467 [GRMZM2G029573] or LOC103654868 [GRMZM2G062716] or LOC542286 [GRMZM2G325131] or LOC103647442 [GRMZM2G036783] or LOC100383739 [GRMZM2G046966] or LOC103644282 [GRMZM2G138382]

14. 3-dehydroshikimate hydro-lyase
   3-Dehydro-Shikimate <-> H2O + 3-4-Dihydroxybenzoate  ( Bundle sheath plastid)
   Genes: LOC100273566 [GRMZM2G024482]

15. Chorismate pyruvatemutase
   Chorismate -> Prephenate  ( Bundle sheath plastid)
   Genes: GRMZM2G124365 or GRMZM2G116087 or GRMZM2G124365 or LOC100191856 [GRMZM2G179454] or GRMZM2G124365 or AC198937.4_FGP003 or GRMZM2G124365 or LOC100272431 [GRMZM2G028369] or GRMZM2G116087 or LOC100191856 [GRMZM2G179454] or GRMZM2G116087 or AC198937.4_FGP003 or GRMZM2G116087 or LOC100272431 [GRMZM2G028369] or LOC100191856 [GRMZM2G179454] or AC198937.4_FGP003 or LOC100191856 [GRMZM2G179454] or LOC100272431 [GRMZM2G028369] or AC198937.4_FGP003 or LOC100272431 [GRMZM2G028369] or GRMZM2G116087

16. prephenate hydro-lyase (decarboxylating  phenylpyruvate-forming)
   Prephenate -> H2O + CO2 + Phenyl-Pyruvate  ( Bundle sheath plastid)
   Genes: NP_001148136 or LOC100279620 [GRMZM2G125923] or GRMZM2G363789 or LOC100279620 [GRMZM2G125923] or LOC100273905 [GRMZM2G145451] or LOC100279620 [GRMZM2G125923] or LOC100285822 [GRMZM2G115841] or LOC100279620 [GRMZM2G125923] or LOC100273734 [GRMZM2G121546] or LOC100279620 [GRMZM2G125923] or LOC100193934 [GRMZM2G437912] or LOC100279620 [GRMZM2G125923] or LOC103647269 [GRMZM2G466543] or LOC100279620 [GRMZM2G125923] or LOC100281744 [GRMZM2G141273] or GRMZM2G363789 or LOC100273905 [GRMZM2G145451] or GRMZM2G363789 or LOC100285822 [GRMZM2G115841] or GRMZM2G363789 or LOC100273734 [GRMZM2G121546] or GRMZM2G363789 or LOC100193934 [GRMZM2G437912] or GRMZM2G363789 or LOC103647269 [GRMZM2G466543] or GRMZM2G363789 or LOC100281744 [GRMZM2G141273] or LOC100273905 [GRMZM2G145451] or LOC100285822 [GRMZM2G115841] or LOC100273905 [GRMZM2G145451] or LOC100273734 [GRMZM2G121546] or LOC100273905 [GRMZM2G145451] or LOC100193934 [GRMZM2G437912] or LOC100273905 [GRMZM2G145451] or LOC103647269 [GRMZM2G466543] or LOC100273905 [GRMZM2G145451] or LOC100281744 [GRMZM2G141273] or LOC100285822 [GRMZM2G115841] or LOC100273734 [GRMZM2G121546] or LOC100285822 [GRMZM2G115841] or LOC100193934 [GRMZM2G437912] or LOC100285822 [GRMZM2G115841] or LOC103647269 [GRMZM2G466543] or LOC100285822 [GRMZM2G115841] or LOC100281744 [GRMZM2G141273] or LOC100273734 [GRMZM2G121546] or LOC100193934 [GRMZM2G437912] or LOC100273734 [GRMZM2G121546] or LOC103647269 [GRMZM2G466543] or LOC100273734 [GRMZM2G121546] or LOC100281744 [GRMZM2G141273] or LOC100193934 [GRMZM2G437912] or LOC103647269 [GRMZM2G466543] or LOC100193934 [GRMZM2G437912] or LOC100281744 [GRMZM2G141273] or LOC103647269 [GRMZM2G466543] or LOC100281744 [GRMZM2G141273]

17. Prephenate NADP+ oxidoreductase(decarboxylating)
   NADP + Prephenate <-> H+ + NADPH + CO2 + 3-(4-Hydroxyphenyl)Pyruvate  ( Bundle sheath plastid)
   Genes: LOC100281078 [GRMZM2G365961] or GRMZM2G084942 or LOC100281078 [GRMZM2G365961] or LOC100276497 [GRMZM2G324297] or LOC100281078 [GRMZM2G365961] or LOC100284089 [GRMZM2G085117] or GRMZM2G084942 or LOC100276497 [GRMZM2G324297] or GRMZM2G084942 or LOC100284089 [GRMZM2G085117] or LOC100276497 [GRMZM2G324297] or LOC100284089 [GRMZM2G085117]

18. Phosphoenolpyruvate D-erythrose-4-phosphate C-(1-carboxyvinyl)transferase (phosphate hydrolysing, 2-carboxy-2-oxoethyl-forming)
   H2O + Phospho-Enol-Pyruvate + D-Erythrose 4-Phosphate -> Orthophosphate + 2-Dehydro-3-Deoxy-D-Arabino-Heptonate 7-Phosphate  ( Bundle sheath plastid)
   Genes: LOC100501272 [GRMZM2G365160]

19. 2-Dehydro-3-deoxy-D-arabino-heptonate 7-phosphate phosphate-lyase (cyclyzing)
   2-Dehydro-3-Deoxy-D-Arabino-Heptonate 7-Phosphate -> Orthophosphate + 3-Dehydroquinate  ( Bundle sheath plastid)
   Genes: LOC100283288 [GRMZM2G051129]

20. Phosphoenolpyruvate D-erythrose-4-phosphate C-(1-carboxyvinyl)transferase (phosphate hydrolysing, 2-carboxy-2-oxoethyl-forming)
   H2O + Phospho-Enol-Pyruvate + D-Erythrose 4-Phosphate -> Orthophosphate + 2-Dehydro-3-Deoxy-D-Arabino-Heptonate 7-Phosphate  ( Mesophyll plastid)
   Genes: LOC100501272 [GRMZM2G365160]

21. 2-Dehydro-3-deoxy-D-arabino-heptonate 7-phosphate phosphate-lyase (cyclyzing)
   2-Dehydro-3-Deoxy-D-Arabino-Heptonate 7-Phosphate -> Orthophosphate + 3-Dehydroquinate  ( Mesophyll plastid)
   Genes: LOC100283288 [GRMZM2G051129]

22. 3-Dehydroquinate hydro-lyase
   3-Dehydroquinate <-> H2O + 3-Dehydro-Shikimate  ( Mesophyll plastid)
   Genes: LOC542316 [GRMZM2G048371]

23. 3-dehydroshikimate hydro-lyase
   3-Dehydro-Shikimate <-> H2O + 3-4-Dihydroxybenzoate  ( Mesophyll plastid)
   Genes: LOC100273566 [GRMZM2G024482]

24. Shikimate NADP+ 3-oxidoreductase
   H+ + NADPH + 3-Dehydro-Shikimate -> NADP + Shikimate  ( Mesophyll plastid)
   Genes: LOC100191894 [GRMZM2G014376]

25. ATP shikimate 3-phosphotransferase
   ATP + Shikimate -> ADP + Shikimate 3-Phosphate  ( Mesophyll plastid)
   Genes: LOC100191326 [GRMZM2G004590]

26. Phosphoenolpyruvate 3-phosphoshikimate 5-O-(1-carboxyvinyl)-transferase
   Phospho-Enol-Pyruvate + Shikimate 3-Phosphate -> Orthophosphate + 3-Enolpyruvyl-Shikimate-5P  ( Mesophyll plastid)
   Genes: GRMZM2G058659 or LOC542727 [GRMZM5G877500]

27. 5-O-(1-Carboxyvinyl)-3-phosphoshikimate phosphate-lyase (chorismate-forming)
   3-Enolpyruvyl-Shikimate-5P -> Orthophosphate + Chorismate  ( Mesophyll plastid)
   Genes: LOC100282199 [GRMZM2G164562]

28. chorismate pyruvate-lyase (amino-accepting  anthranilate-forming)
   Ammonia + Chorismate -> H2O + Pyruvate + Anthranilate  ( Mesophyll plastid)
   Genes: LOC606722 [GRMZM2G161337] or LOC103625743 [GRMZM2G003109] or LOC606722 [GRMZM2G161337] or GRMZM2G171383 or LOC103625743 [GRMZM2G003109] or GRMZM2G171383

29. N-(5-Phospho-D-ribosyl)anthranilate pyrophosphate phosphoribosyl-transferase
   5-Phospho-Alpha-D-Ribose 1-Diphosphate + Anthranilate -> Diphosphate + N-(5-Phospho-D-Ribosyl)Anthranilate  ( Mesophyll plastid)
   Genes: LOC100192060 [GRMZM2G051219]

30. N-(5-Phospho-beta-D-ribosyl)anthranilate ketol-isomerase
   N-(5-Phospho-D-Ribosyl)Anthranilate -> 1-(2-Carboxyphenylamino)-1-Deoxy-D-Ribulose 5-Phosphate  ( Mesophyll plastid)
   Genes: LOC100274239 [GRMZM2G122198] or LOC100194071 [GRMZM2G152984]

31. 1-(2-Carboxyphenylamino)-1-deoxy-D-ribulose-5-phosphate carboxy-lyase(cyclizing)
   1-(2-Carboxyphenylamino)-1-Deoxy-D-Ribulose 5-Phosphate -> H2O + CO2 + Indole-3-Glycerol-P  ( Mesophyll plastid)
   Genes: LOC100274566 [GRMZM2G169516]

32. (1S,2R)-1-C-(indol-3-yl)glycerol 3-phosphate D-glyceraldehyde-3-phosphate-lyase
   Indole-3-Glycerol-P -> Indole + D-Glyceraldehyde 3-Phosphate  ( Mesophyll plastid)
   Genes: bx1

33. L-serine hydro-lyase (adding indole  L-tryptophan-forming)
   L-Serine + Indole -> H2O + L-Tryptophan  ( Mesophyll plastid)
   Genes: LOC732842 [orp1] and LOC732803 [orp2]

34. Chorismate pyruvate-lyase (amino-accepting)
   Gln + Chorismate -> Pyruvate + Glt + Anthranilate  ( Mesophyll plastid)
   Genes: LOC606722 [GRMZM2G161337] or LOC103625743 [GRMZM2G003109] or GRMZM2G171383 or LOC103641016 [GRMZM2G049892] or LOC109943022 [GRMZM2G148508] or LOC109943022 [GRMZM2G119881] or LOC103629593 [GRMZM2G416386] or LOC100273931 [GRMZM2G147450] or LOC100193467 [GRMZM2G029573] or LOC103654868 [GRMZM2G062716] or LOC542286 [GRMZM2G325131] or LOC103647442 [GRMZM2G036783] or LOC100383739 [GRMZM2G046966] or LOC103644282 [GRMZM2G138382]

35. Chorismate pyruvatemutase
   Chorismate -> Prephenate  ( Mesophyll plastid)
   Genes: GRMZM2G124365 or GRMZM2G116087 or GRMZM2G124365 or LOC100191856 [GRMZM2G179454] or GRMZM2G124365 or AC198937.4_FGP003 or GRMZM2G124365 or LOC100272431 [GRMZM2G028369] or GRMZM2G116087 or LOC100191856 [GRMZM2G179454] or GRMZM2G116087 or AC198937.4_FGP003 or GRMZM2G116087 or LOC100272431 [GRMZM2G028369] or LOC100191856 [GRMZM2G179454] or AC198937.4_FGP003 or LOC100191856 [GRMZM2G179454] or LOC100272431 [GRMZM2G028369] or AC198937.4_FGP003 or LOC100272431 [GRMZM2G028369] or GRMZM2G116087

36. prephenate hydro-lyase (decarboxylating  phenylpyruvate-forming)
   Prephenate -> H2O + CO2 + Phenyl-Pyruvate  ( Mesophyll plastid)
   Genes: NP_001148136 or LOC100279620 [GRMZM2G125923] or GRMZM2G363789 or LOC100279620 [GRMZM2G125923] or LOC100273905 [GRMZM2G145451] or LOC100279620 [GRMZM2G125923] or LOC100285822 [GRMZM2G115841] or LOC100279620 [GRMZM2G125923] or LOC100273734 [GRMZM2G121546] or LOC100279620 [GRMZM2G125923] or LOC100193934 [GRMZM2G437912] or LOC100279620 [GRMZM2G125923] or LOC103647269 [GRMZM2G466543] or LOC100279620 [GRMZM2G125923] or LOC100281744 [GRMZM2G141273] or GRMZM2G363789 or LOC100273905 [GRMZM2G145451] or GRMZM2G363789 or LOC100285822 [GRMZM2G115841] or GRMZM2G363789 or LOC100273734 [GRMZM2G121546] or GRMZM2G363789 or LOC100193934 [GRMZM2G437912] or GRMZM2G363789 or LOC103647269 [GRMZM2G466543] or GRMZM2G363789 or LOC100281744 [GRMZM2G141273] or LOC100273905 [GRMZM2G145451] or LOC100285822 [GRMZM2G115841] or LOC100273905 [GRMZM2G145451] or LOC100273734 [GRMZM2G121546] or LOC100273905 [GRMZM2G145451] or LOC100193934 [GRMZM2G437912] or LOC100273905 [GRMZM2G145451] or LOC103647269 [GRMZM2G466543] or LOC100273905 [GRMZM2G145451] or LOC100281744 [GRMZM2G141273] or LOC100285822 [GRMZM2G115841] or LOC100273734 [GRMZM2G121546] or LOC100285822 [GRMZM2G115841] or LOC100193934 [GRMZM2G437912] or LOC100285822 [GRMZM2G115841] or LOC103647269 [GRMZM2G466543] or LOC100285822 [GRMZM2G115841] or LOC100281744 [GRMZM2G141273] or LOC100273734 [GRMZM2G121546] or LOC100193934 [GRMZM2G437912] or LOC100273734 [GRMZM2G121546] or LOC103647269 [GRMZM2G466543] or LOC100273734 [GRMZM2G121546] or LOC100281744 [GRMZM2G141273] or LOC100193934 [GRMZM2G437912] or LOC103647269 [GRMZM2G466543] or LOC100193934 [GRMZM2G437912] or LOC100281744 [GRMZM2G141273] or LOC103647269 [GRMZM2G466543] or LOC100281744 [GRMZM2G141273]

37. Prephenate NADP+ oxidoreductase(decarboxylating)
   NADP + Prephenate <-> CO2 + H+ + NADPH + 3-(4-Hydroxyphenyl)Pyruvate  ( Mesophyll plastid)
   Genes: LOC100281078 [GRMZM2G365961] or GRMZM2G084942 or LOC100281078 [GRMZM2G365961] or LOC100276497 [GRMZM2G324297] or LOC100281078 [GRMZM2G365961] or LOC100284089 [GRMZM2G085117] or GRMZM2G084942 or LOC100276497 [GRMZM2G324297] or GRMZM2G084942 or LOC100284089 [GRMZM2G085117] or LOC100276497 [GRMZM2G324297] or LOC100284089 [GRMZM2G085117]

38. shikimate NAD+ 3-oxidoreductase
   NADH + H+ + 3-Dehydro-Shikimate -> NAD + Shikimate  ( Mesophyll plastid)

39. L-quinate NAD+ 3-oxidoreductase|Quinate NAD+ 5-oxidoreductase
   NAD + Quinate <-> H+ + NADH + 3-Dehydroquinate  ( Bundle sheath cytosol)

40. 3-Dehydroquinate hydro-lyase
   3-Dehydroquinate <-> H2O + 3-Dehydro-Shikimate  ( Bundle sheath cytosol)
   Genes: LOC542316 [GRMZM2G048371]

41. L-quinate NAD+ 3-oxidoreductase|Quinate NAD+ 5-oxidoreductase
   NAD + Quinate <-> H+ + NADH + 3-Dehydroquinate  ( Mesophyll cytosol)

42. 3-Dehydroquinate hydro-lyase
   3-Dehydroquinate <-> H2O + 3-Dehydro-Shikimate  ( Mesophyll cytosol)
   Genes: LOC542316 [GRMZM2G048371]

43. ATP shikimate 3-phosphotransferase
   ATP + Shikimate -> ADP + Shikimate 3-Phosphate  ( Bundle sheath mitochondria)
   Genes: LOC100191326 [GRMZM2G004590]

44. ATP shikimate 3-phosphotransferase
   ATP + Shikimate -> ADP + Shikimate 3-Phosphate  ( Mesophyll mitochondria)
   Genes: LOC100191326 [GRMZM2G004590]

45. Shikimate NADP+ 3-oxidoreductase
   H+ + NADPH + 3-Dehydro-Shikimate -> NADP + Shikimate  ( Bundle sheath plastid)
   Genes: LOC100191894 [GRMZM2G014376]

46. Phosphoenolpyruvate 3-phosphoshikimate 5-O-(1-carboxyvinyl)-transferase
   Phospho-Enol-Pyruvate + Shikimate 3-Phosphate -> Orthophosphate + 3-Enolpyruvyl-Shikimate-5P  ( Bundle sheath cytosol)
   Genes: GRMZM2G058659 or LOC542727 [GRMZM5G877500]

47. 5-O-(1-Carboxyvinyl)-3-phosphoshikimate phosphate-lyase (chorismate-forming)
   3-Enolpyruvyl-Shikimate-5P -> Orthophosphate + Chorismate  ( Bundle sheath cytosol)
   Genes: LOC100282199 [GRMZM2G164562]

48. Chorismate pyruvatemutase
   Chorismate -> Prephenate  ( Bundle sheath cytosol)
   Genes: GRMZM2G124365 or GRMZM2G116087 or GRMZM2G124365 or LOC100191856 [GRMZM2G179454] or GRMZM2G124365 or AC198937.4_FGP003 or GRMZM2G124365 or LOC100272431 [GRMZM2G028369] or GRMZM2G116087 or LOC100191856 [GRMZM2G179454] or GRMZM2G116087 or AC198937.4_FGP003 or GRMZM2G116087 or LOC100272431 [GRMZM2G028369] or LOC100191856 [GRMZM2G179454] or AC198937.4_FGP003 or LOC100191856 [GRMZM2G179454] or LOC100272431 [GRMZM2G028369] or AC198937.4_FGP003 or LOC100272431 [GRMZM2G028369] or GRMZM2G116087

49. L-arogenate 2-oxoglutarate aminotransferase
   Glt + Prephenate -> 2-Ketoglutarate + L-Arogenate  ( Bundle sheath cytosol)
   Genes: LOC100274472 [GRMZM2G033799] or LOC100276531 [GRMZM2G400604]

50. L-arogenate NADP+ oxidoreductase
   NADP + L-Arogenate -> L-Tyrosine + CO2 + H+ + NADPH  ( Bundle sheath cytosol)
   Genes: LOC100276497 [GRMZM2G324297] or LOC100281078 [GRMZM2G365961] or LOC100276497 [GRMZM2G324297] or GRMZM2G084942 or LOC100276497 [GRMZM2G324297] or LOC100284089 [GRMZM2G085117] or LOC100281078 [GRMZM2G365961] or GRMZM2G084942 or LOC100281078 [GRMZM2G365961] or LOC100284089 [GRMZM2G085117] or GRMZM2G084942 or LOC100284089 [GRMZM2G085117]

Genes: LOC732842, LOC732803, LOC100279620, LOC100273905, LOC100285822, LOC100273734, LOC100193934, LOC103647269, LOC100281744, LOC100276497, LOC100281078, GRMZM2G084942, LOC100284089, LOC606722, LOC103625743, GRMZM2G171383, LOC103641016, LOC109943022, LOC103629593, LOC100273931, LOC100193467, LOC103654868, LOC542286, LOC103647442, LOC100383739, LOC103644282, LOC100192060, NP_001148136, GRMZM2G363789, LOC100273566, LOC100282199, GRMZM2G124365, GRMZM2G116087, LOC100191856, AC198937.4_FGP003, LOC100272431, LOC100501272, bx1, LOC100191326, LOC100191894, LOC100283288, LOC542316, GRMZM2G058659, LOC542727, LOC100274566, LOC100274239, LOC100194071, LOC100274472, LOC100276531